Folate biosynthesis in Ligilactobacillus acidipiscis
Subsystem of Lactobacillus acidipiscis strain JCM 10692 (Tjmoutinho/Lactobacillus), a genome-scale metabolic model of Ligilactobacillus acidipiscis. It holds 6 reactions and 2 genes.
The model file names no subsystems; reactions are grouped by the subsystem or pathway that their identifiers have in BiGG, VMH, KEGG or MetaCyc, so a group may be only a fragment of its pathway.

1. GTP 8,9-hydrolase (rxn00302_c), EC 3.5.4.16
   H2O + GTP → Formamidopyrimidine nucleoside triphosphate  (cytosol)
   Genes: 89059_._4_._peg_._1711

2. formamidopyrimidine nucleoside triphosphate amidohydrolase (rxn03419_c), EC 3.5.4.16
   H2O + Formamidopyrimidine nucleoside triphosphate ⇌ Formate + H+ + 2,5-Diaminopyrimidine nucleoside triphosphate  (cytosol)
   Genes: 89059_._4_._peg_._1711

3. 2,5-Diaminopyrimidine nucleoside triphosphate mutase (rxn03421_c), EC 3.5.4.16
   2,5-Diaminopyrimidine nucleoside triphosphate ⇌ 2,5-Diamino-6-(5'-triphosphoryl-3',4'-trihydroxy-2'-oxopentyl)- amino-4-oxopyrimidine  (cytosol)
   Genes: 89059_._4_._peg_._1711

4. 2-Amino-4-hydroxy-6-(erythro-1,2,3-trihydroxypropyl) dihydropteridine triphosphate hydrolase (rxn03174_c), EC 3.5.4.16
   2,5-Diamino-6-(5'-triphosphoryl-3',4'-trihydroxy-2'-oxopentyl)- amino-4-oxopyrimidine → H2O + 7,8-Dihydroneopterin 3'-triphosphate  (cytosol)
   Genes: 89059_._4_._peg_._1711

5. 7,8-dihydropteroate:L-glutamate ligase (ADP-forming) (rxn01603_c), EC 6.3.2.12, 6.3.2.17
   ATP + L-Glutamate + Dihydropteroate → ADP + Phosphate + H+ + Dihydrofolate  (cytosol)
   Genes: 89059_._4_._peg_._1674 and 89059_._4_._peg_._1674

6. Tetrahydrofolate:L-glutamate gamma-ligase (ADP-forming) (rxn00689_c), EC 6.3.2.17
   ATP + L-Glutamate + Tetrahydrofolate → ADP + Phosphate + H+ + THF-L-glutamate  (cytosol)
   Genes: 89059_._4_._peg_._1674 and 89059_._4_._peg_._1674